Pathway: Amino sugar and nucleotide sugar metabolism - Chlamydia psittaci NJ1
KEGG pathway cpsn00520
Organism: Chlamydia psittaci NJ1 (Prokaryotes > Bacteria > Chlamydiota > Chlamydia)
Derived from the reference map by orthology, which does not show that the pathway is active here.
Class: Metabolism > Glycan biosynthesis and metabolism

## UDP-MurNAc biosynthesis, Fru-6P => UDP-MurNAc (module M00995, complete in this genome)
1) D-Fructose 6-phosphate => D-Glucosamine 6-phosphate. L-Glutamine + D-Fructose 6-phosphate <=> L-Glutamate + D-Glucosamine 6-phosphate (R00768, EC 2.6.1.16). Catalysed by glutamine---fructose-6-phosphate transaminase (isomerizing): glmS (B712_0845).
2) D-Glucosamine 6-phosphate <=> alpha-D-Glucosamine 1-phosphate. alpha-D-Glucosamine 1-phosphate <=> D-Glucosamine 6-phosphate (R02060, EC 5.4.2.10). Catalysed by phosphoglucosamine mutase: glmM (B712_0846).
3) alpha-D-Glucosamine 1-phosphate => N-Acetyl-alpha-D-glucosamine 1-phosphate. Acetyl-CoA + alpha-D-Glucosamine 1-phosphate <=> CoA + N-Acetyl-alpha-D-glucosamine 1-phosphate (R05332, EC 2.3.1.157). Catalysed by bifunctional UDP-N-acetylglucosamine pyrophosphorylase / glucosamine-1-phosphate N-acetyltransferase: B712_1081.
4) N-Acetyl-alpha-D-glucosamine 1-phosphate => UDP-N-acetyl-alpha-D-glucosamine. UTP + N-Acetyl-alpha-D-glucosamine 1-phosphate <=> Diphosphate + UDP-N-acetyl-alpha-D-glucosamine (R00416, EC 2.7.7.23). Catalysed by UDP-N-acetylglucosamine/UDP-N-acetylgalactosamine diphosphorylase: B712_0978; bifunctional UDP-N-acetylglucosamine pyrophosphorylase / glucosamine-1-phosphate N-acetyltransferase: B712_1081.
5) UDP-N-acetyl-alpha-D-glucosamine => UDP-N-acetyl-3-(1-carboxyvinyl)-D-glucosamine. Phosphoenolpyruvate + UDP-N-acetyl-alpha-D-glucosamine <=> UDP-N-acetyl-3-(1-carboxyvinyl)-D-glucosamine + Orthophosphate (R00660, EC 2.5.1.7). Catalysed by UDP-N-acetylglucosamine 1-carboxyvinyltransferase: murA (B712_0194).
6) UDP-N-acetyl-3-(1-carboxyvinyl)-D-glucosamine => UDP-N-acetylmuramate. UDP-N-acetylmuramate + NAD+ <=> UDP-N-acetyl-3-(1-carboxyvinyl)-D-glucosamine + NADH + H+ (R03191, EC 1.3.1.98). Catalysed by UDP-N-acetylmuramate dehydrogenase: murB (B712_0829). Alternatively: UDP-N-acetylmuramate + NADP+ <=> UDP-N-acetyl-3-(1-carboxyvinyl)-D-glucosamine + NADPH + H+ (R03192, EC 1.3.1.98). Catalysed by UDP-N-acetylmuramate dehydrogenase: murB.

## Further reactions
  N-Acetyl-alpha-D-galactosamine 1-phosphate <=> UDP-N-acetyl-D-galactosamine. UTP + N-Acetyl-alpha-D-galactosamine 1-phosphate <=> Diphosphate + UDP-N-acetyl-D-galactosamine (R10183, EC 2.7.7.83). Catalysed by UDP-N-acetylglucosamine/UDP-N-acetylgalactosamine diphosphorylase: B712_0978.
  D-Mannose 6-phosphate <=> D-Mannose 1-phosphate (R01818, EC 5.4.2.8). Catalysed by phosphomannomutase: B712_0374.
  alpha-D-Glucose 6-phosphate <=> beta-D-Fructose 6-phosphate (R02740, EC 5.3.1.9). Catalysed by glucose-6-phosphate isomerase: B712_0787.
  alpha-D-Glucose 6-phosphate <=> D-Fructose 6-phosphate (R13199, EC 5.3.1.9). Catalysed by glucose-6-phosphate isomerase: B712_0787.
  D-Glucose 1-phosphate <=> ADP-glucose. ATP + D-Glucose 1-phosphate <=> Diphosphate + ADP-glucose (R00948, EC 2.7.7.27). Catalysed by glucose-1-phosphate adenylyltransferase: glgC (B712_0150).

## Modules complete in this genome
  UDP-GlcNAc biosynthesis, prokaryotes, Fru-6P => UDP-GlcNAc (M00909)
  UDP-MurNAc biosynthesis, Fru-6P => UDP-MurNAc (M00995)
